Path2Models BMID000000140244: Galactose metabolism
Organism: Rhodobacter sphaeroides (strain KD131 / KCTC 12085)
18 reactions and 27 genes.
The model assigns no subsystems; reactions are grouped by the KEGG pathway of their KEGG reaction, so a group may be only a fragment of its pathway. Arrows are two-way because the pipeline did not curate directions.

1. alpha-D-Glucose 1-phosphate 1,6-phosphomutase, EC 5.4.2.10, 5.4.2.2, 5.4.2.5, 5.4.2.6, 5.4.2.8
   alpha-D-glucose 6-phosphate(2-) <-> alpha-D-glucose 1-phosphate(2-)  (intracellular)
   Genes: RSKD131_1199 or MetaCyc_GH1P_1212_MONOMER

2. UTP:alpha-D-glucose-1-phosphate uridylyltransferase, EC 2.7.7.9
   H(+) + diphosphate(3-) + UDP-D-glucose(2-) <-> H(+) + UTP (3-) + alpha-D-glucose 1-phosphate(2-)  (intracellular)
   Genes: RSKD131_0878 or RSKD131_2555 or MetaCyc_GH1P_886_MONOMER or MetaCyc_GH1P_2588_MONOMER

3. UDP-glucose:alpha-D-galactose-1-phosphate uridylyltransferase, EC 2.7.7.12
   alpha-D-galactose 1-phosphate(2-) + UDP-D-glucose(2-) <-> alpha-D-glucose 1-phosphate(2-) + UDP-alpha-D-galactose  (intracellular)

4. UDP-glucose 4-epimerase, EC 5.1.3.2
   UDP-D-glucose(2-) <-> UDP-alpha-D-galactose  (intracellular)
   Genes: RSKD131_1498 or RSKD131_1854 or RSKD131_2009 or RSKD131_4159 or RSKD131_4425 or MetaCyc_GH1P_1518_MONOMER or MetaCyc_GH1P_2035_MONOMER

5. UTP:alpha-D-galactose-1-phosphate uridylyltransferase, EC 2.7.7.10
   H(+) + diphosphate(3-) + UDP-alpha-D-galactose <-> H(+) + UTP (3-) + alpha-D-galactose 1-phosphate(2-)  (intracellular)
   Genes: MetaCyc_GH1P_886_MONOMER or MetaCyc_GH1P_2588_MONOMER

6. UTP:D-Tagatose 6-phosphate 1-phosphotransferase, EC 2.7.1.11
   2 H(+) + D-tagatose 1,6-bisphosphate + UDP <-> UTP (3-) + D-tagatofuranose 6-phosphate(2-)  (intracellular)
   Genes: RSKD131_0660

7. ATP:D-tagatose-6-phosphate 1-phosphotransferase, EC 2.7.1.11, 2.7.1.144, 2.7.1.145, 2.7.1.56
   H(+) + D-tagatose 1,6-bisphosphate + ADP <-> ATP + D-tagatofuranose 6-phosphate(2-)  (intracellular)
   Genes: RSKD131_0660

8. CTP:D-Tagatose 6-phosphate 1-phosphotransferase, EC 2.7.1.11
   2 H(+) + D-tagatose 1,6-bisphosphate + CDP <-> CTP(3-) + D-tagatofuranose 6-phosphate(2-)  (intracellular)
   Genes: RSKD131_0660

9. ITP:D-Tagatose 6-phosphate 1-phosphotransferase, EC 2.7.1.11
   2 H(+) + D-tagatose 1,6-bisphosphate + IDP <-> ITP(3-) + D-tagatofuranose 6-phosphate(2-)  (intracellular)
   Genes: RSKD131_0660

10. UDP-D-galactopyranose furanomutase, EC 5.4.99.9
   UDP-alpha-D-galactose <-> UDP-alpha-D-galactofuranose  (intracellular)

11. ATP:alpha-D-glucose 6-phosphotransferase, EC 2.7.1.1, 2.7.1.2
   H(+) + alpha-D-glucose 6-phosphate(2-) + ADP <-> ATP + alpha-D-glucose  (intracellular)
   Genes: RSKD131_1191

12. alpha-D-Glucose 6-phosphate phosphohydrolase, EC 3.1.3.9
   H2O + alpha-D-glucose 6-phosphate(2-) <-> phosphate + alpha-D-glucose  (intracellular)
   Genes: RSKD131_1191

13. sucrose glucohydrolase, EC 3.2.1.10, 3.2.1.20, 3.2.1.26, 3.2.1.48
   sucrose + H2O <-> beta-D-fructofuranose + D-glucopyranose  (intracellular)
   Genes: RSKD131_2770

14. D-Galactonate hydro-lyase, EC 4.2.1.6
   D-galactonate <-> 2-dehydro-3-deoxy-D-galactonate + H2O  (intracellular)
   Genes: RSKD131_4215 or RSKD131_4260 or MetaCyc_GH1P_4329_MONOMER

15. ATP:2-dehydro-3-deoxy-galactonokinase, EC 2.7.1.58
   H(+) + ADP + 6-phosphonato-2-dehydro-3-deoxy-D-galactate(3-) <-> 2-dehydro-3-deoxy-D-galactonate + ATP  (intracellular)
   Genes: RSKD131_4250 or MetaCyc_GH1P_4319_MONOMER

16. D-tagatose 1,6-bisphosphate D-glyceraldehyde-3-phosphate-lyase (glycerone-phosphate-forming), EC 4.1.2.40
   D-tagatose 1,6-bisphosphate <-> D-glyceraldehyde 3-phosphate + glycerone phosphate  (intracellular)
   Genes: MetaCyc_GH1P_4444_MONOMER

17. 2-dehydro-3-deoxy-D-galactonate-6-phosphate D-glyceraldehyde-3-phosphate-lyase (pyruvate-forming), EC 4.1.2.21
   pyruvate + D-glyceraldehyde 3-phosphate <-> 6-phosphonato-2-dehydro-3-deoxy-D-galactate(3-)  (intracellular)
   Genes: RSKD131_3478 or RSKD131_4251 or MetaCyc_GH1P_3530_MONOMER or MetaCyc_GH1P_4320_MONOMER

18. N-acetyl-D-galactosamine 6-phosphate amidohydrolase, EC 3.5.1.25
   H2O + N-acetyl-D-galactosamine 6-phosphate <-> acetate + D-galactosamine 6-phosphate  (intracellular)
   Genes: MetaCyc_GH1P_2730_MONOMER

Genes: RSKD131_1199, MetaCyc_GH1P_1212_MONOMER, RSKD131_1191, RSKD131_0878, RSKD131_2555, MetaCyc_GH1P_886_MONOMER, MetaCyc_GH1P_2588_MONOMER, RSKD131_0660, RSKD131_3478, RSKD131_4251, MetaCyc_GH1P_3530_MONOMER, MetaCyc_GH1P_4320_MONOMER, RSKD131_2770, RSKD131_1498, RSKD131_1854, RSKD131_2009, RSKD131_4159, RSKD131_4425, MetaCyc_GH1P_1518_MONOMER, MetaCyc_GH1P_2035_MONOMER, RSKD131_4250, MetaCyc_GH1P_4319_MONOMER, RSKD131_4215, RSKD131_4260, MetaCyc_GH1P_4329_MONOMER, MetaCyc_GH1P_4444_MONOMER, MetaCyc_GH1P_2730_MONOMER